Organism: Aeromonas veronii
Category: Metabolite Pathway / Metabolic
Propagated by homology from SMP0653507

## Summary
The metabolism of 1-Acyl-sn-glycero-3-phosphoethanolamine compounds represents a tightly coordinated sequence of biosynthetic and degradative processes that connect lipid metabolism with central carbon pathways such as glycolysis. The pathway typically begins with the formation of glycerol 3-phosphate, generated through the NADPH-dependent reduction of dihydroxyacetone phosphate (DHAP) by glycerol-3-phosphate dehydrogenase, linking the lipid pathway to glycolytic intermediates. This glycerol 3-phosphate then serves as a foundational scaffold for phospholipid biosynthesis. In the first acylation step, glycerol-3-phosphate acyltransferase transfers an acyl group from a corresponding acyl-CoA (such as lauroyl-, myristoyl-, or palmitoyl-CoA) to the sn-1 position, producing a lysophosphatidic acid (LysoPA) species. A second acyl chain, typically unsaturated, is added at the sn-2 position by 1-acylglycerol-3-phosphate O-acyltransferase, forming a fully acylated phosphatidic acid (PA). This PA is then activated by CDP-diglyceride synthetase using cytidine triphosphate (CTP) to yield CDP-diacylglycerol (CDP-DG), a key intermediate in the biosynthesis of phospholipids. Through the action of phosphatidylserine synthase, L-serine is incorporated to form phosphatidylserine (PS), which is subsequently decarboxylated by phosphatidylserine decarboxylase to produce phosphatidylethanolamine (PE). This PE can then undergo N-acylation of its ethanolamine headgroup, catalyzed by phospholipase A1, which transfers an additional acyl group (often saturated) from an acyl-CoA to form 1-Acyl-sn-glycero-3-phosphoethanolamine (N-acyl-PE). At this point, the N-acyl-PE molecule may function as a membrane-associated signaling or structural lipid. However, it can also be routed back into central metabolism. Glycerophosphoryl diester phosphodiesterase hydrolyzes the compound to yield 1-acyl-sn-glycerol 3-phosphate, ethanolamine, and a proton. The liberated ethanolamine is further catabolized by ethanolamine ammonia-lyase, which converts it into acetaldehyde and ammonia. Acetaldehyde is then oxidized by acetaldehyde dehydrogenase in the presence of NAD⁺ and Coenzyme A to form acetyl-CoA, a core metabolic intermediate that feeds directly into the TCA cycle or glycolysis via the acetyl-CoA.

Pathway: 1-Acyl-sn-glycero-3-phosphoglycerol (N-C18:0) metabolism (SMP0697041)